blankName (saracardoso/Metabolic_Models): Glycosphingolipid metabolism
Organism: Homo sapiens
21 reactions and 78 genes.

1. MAR00787, EC 3.2.1.45
   glucosylceramide pool + H2O -> ceramide pool + glucose  (lysosome)
   Genes: GBA1 or SAPCD1

2. MAR00794, EC 3.1.6.2
   dehydroepiandrosterone sulfate + H2O -> dehydroepiandrosterone + H+ + sulfate  (cytosol)
   Genes: STS

3. MAR00797, EC 3.1.4.12
   H2O + SM pool -> ceramide pool + H+ + phosphocholine  (lysosome)
   Genes: SMPD3 or SMPD2 or SMPD4 or SMPD1 or ENPP7 Closed in the default model.

4. MAR00808, EC 3.2.1.52
   globoside + H2O -> globotriaosylceramide + N-acetylgalactosamine  (lysosome)
   Genes: HEXB or HEXD or HEXA

5. MAR00804, EC 3.2.1.52
   globotriaosylceramide + H2O -> galactose + LacCer pool  (lysosome)
   Genes: HEXB or HEXD or HEXA

6. MAR00832, EC 3.2.1.23
   GM1 + H2O -> galactose + GM2  (lysosome)
   Genes: LCT and GLB1L and GLB1 and TMPPE

7. MAR00835
   GM2 + GM2A -> GM2A-GM2  (lysosome)
   Genes: GM2A

8. MAR00836, EC 3.2.1.52
   GM2A-GM2 + H2O -> GM2A + GM3 + N-acetylgalactosamine  (lysosome)
   Genes: HEXB or HEXD or HEXA

9. MAR00826, EC 3.2.1.18
   GM3 + H2O -> LacCer pool + N-acetylneuraminate  (lysosome)
   Genes: NEU2 or NEU3 or NEU4 or NEU1

10. MAR00914, EC 3.2.1.46
   H2O + psychosine -> galactose + sphingosine  (lysosome)
   Genes: GALC
   Evidence: PMID 8281145 Closed in the default model.

11. MAR00919, EC 2.4.1.45
   ceramide pool + UDP-galactose -> D-galactosyl-N-acylsphingosine + H+ + UDP  (cytosol)
   Genes: UGT8
   Evidence: PMID 9125199, 423891, 423891, 423891, 9125199, 9125199 Closed in the default model.

12. MAR00924, EC 2.4.1.-
   D-galactosyl-N-acylsphingosine + UDP-galactose -> digalactosylceramide + H+ + UDP  (cytosol)
   Genes: GLT8D1 or B4GALT7 or PIGV or PIGB or POMGNT1 or B4GALT1 or UGGT2 or GALNTL5 or GALNT7 or B4GALT2 or A4GNT or B4GALT6 or PIGZ or GLT8D2 or B4GALT4 or GCNT7 or STT3A or UGGT1 or B4GALNT3 or PIGM or OGT or GBGT1 or B3GNT7 or B4GALT5 or B4GALT3 or B3GALT2 or B3GALNT2 or POGLUT1 or STT3B or B4GALNT2 or MGAT5B or B3GNT2 or B3GALT1 or FUT9 or POFUT3 or QTGAL or B3GNT4 or B3GNT5 or B3GNT8 or B3GNT3 or FUT7 or B4GALNT4 or B3GALT5 or B3GLCT or ALG1L1P or FUT4 or POFUT4 or B3GNT6 or GLT6D1 or MGAT4D or B3GNT9 or ALG1L2
   Evidence: PMID 7930586, 7930586, 7930586

13. MAR00920, EC 2.4.1.45
   ceramide pool + UDP-galactose -> D-galactosyl-N-acylsphingosine + H+ + UDP  (Golgi apparatus)
   Genes: UGT8
   Evidence: PMID 9125199, 423891, 423891, 423891, 9125199, 9125199 Closed in the default model.

14. MAR00925, EC 2.4.1.-
   D-galactosyl-N-acylsphingosine + UDP-galactose -> digalactosylceramide + H+ + UDP  (Golgi apparatus)
   Genes: GLT8D1 or B4GALT7 or PIGV or PIGB or POMGNT1 or B4GALT1 or UGGT2 or GALNTL5 or GALNT7 or B4GALT2 or A4GNT or B4GALT6 or PIGZ or GLT8D2 or B4GALT4 or GCNT7 or STT3A or UGGT1 or B4GALNT3 or PIGM or OGT or GBGT1 or B3GNT7 or B4GALT5 or B4GALT3 or B3GALT2 or B3GALNT2 or POGLUT1 or STT3B or B4GALNT2 or MGAT5B or B3GNT2 or B3GALT1 or FUT9 or POFUT3 or QTGAL or B3GNT4 or B3GNT5 or B3GNT8 or B3GNT3 or FUT7 or B4GALNT4 or B3GALT5 or B3GLCT or ALG1L1P or FUT4 or POFUT4 or B3GNT6 or GLT6D1 or MGAT4D or B3GNT9 or ALG1L2
   Evidence: PMID 7930586, 7930586, 7930586 Closed in the default model.

15. MAR00921, EC 2.4.1.45
   ceramide pool + UDP-galactose -> D-galactosyl-N-acylsphingosine + H+ + UDP  (endoplasmic reticulum)
   Genes: UGT8
   Evidence: PMID 9125199, 423891, 423891, 423891, 9125199, 9125199 Closed in the default model.

16. MAR00926, EC 2.4.1.-
   glucosylceramide pool + UDP-galactose -> H+ + LacCer pool + UDP  (cytosol)
   Genes: GLT8D1 or B4GALT7 or PIGV or PIGB or POMGNT1 or B4GALT1 or UGGT2 or GALNTL5 or GALNT7 or B4GALT2 or A4GNT or B4GALT6 or PIGZ or GLT8D2 or B4GALT4 or GCNT7 or STT3A or UGGT1 or B4GALNT3 or PIGM or OGT or GBGT1 or B3GNT7 or B4GALT5 or B4GALT3 or B3GALT2 or B3GALNT2 or POGLUT1 or STT3B or B4GALNT2 or MGAT5B or B3GNT2 or B3GALT1 or FUT9 or POFUT3 or QTGAL or B3GNT4 or B3GNT5 or B3GNT8 or B3GNT3 or FUT7 or B4GALNT4 or B3GALT5 or B3GLCT or ALG1L1P or FUT4 or POFUT4 or B3GNT6 or GLT6D1 or MGAT4D or B3GNT9 or ALG1L2
   Evidence: PMID 11172001, 11172001, 11172001 Closed in the default model.

17. N-Acylsphingosine Galactosyltransferase, EC 2.4.1.47
   UDP-galactose + ceramide pool -> H+ + UDP + D-galactosyl-N-acylsphingosine  (extracellular)
   Evidence: PMID 423891, 9125199 Closed in the default model.

18. N-Acylsphingosine Galactosyltransferase, EC 2.4.1.47
   UDP-galactose + ceramide pool -> H+ + UDP + D-galactosyl-N-acylsphingosine  (nucleus)
   Evidence: PMID 423891, 9125199 Closed in the default model.

19. MAR00790, EC 3.1.6.8
   H2O + sulfatide -> D-galactosyl-N-acylsphingosine + H+ + sulfate  (lysosome)
   Genes: ARSD or ARSA or ARSL Closed in the default model.

20. MAR00792, EC 2.8.2.11
   D-galactosyl-N-acylsphingosine + PAPS -> H+ + PAP + sulfatide  (lysosome)
   Genes: GAL3ST1 Closed in the default model.

21. MAR00793, EC 3.2.1.46
   D-galactosyl-N-acylsphingosine + H2O -> ceramide pool + glucose  (lysosome)
   Genes: GALC Closed in the default model.

Genes: GBA1, SAPCD1, ARSD, ARSA, ARSL, GAL3ST1, GALC, STS, SMPD3, SMPD2, SMPD4, SMPD1, ENPP7, HEXB, HEXD, HEXA, NEU2, NEU3, NEU4, NEU1, LCT, GLB1L, GLB1, TMPPE, GM2A, UGT8, GLT8D1, B4GALT7, PIGV, PIGB, POMGNT1, B4GALT1, UGGT2, GALNTL5, GALNT7, B4GALT2, A4GNT, B4GALT6, PIGZ, GLT8D2, B4GALT4, GCNT7, STT3A, UGGT1, B4GALNT3, PIGM, OGT, GBGT1, B3GNT7, B4GALT5, B4GALT3, B3GALT2, B3GALNT2, POGLUT1, STT3B, B4GALNT2, MGAT5B, B3GNT2, B3GALT1, FUT9, POFUT3, QTGAL, B3GNT4, B3GNT5, B3GNT8, B3GNT3, FUT7, B4GALNT4, B3GALT5, B3GLCT, ALG1L1P, FUT4, POFUT4, B3GNT6, GLT6D1, MGAT4D, B3GNT9, ALG1L2